One subsystem of AGORA2 Escherichia coli DEC13E, a genome-scale metabolic model of Escherichia coli DEC13E, version 2.01: 28 reactions and 17 genes.

reaction | equation | compartment | EC | gene rule | PMID
oxidoreductase | 2-Octaprenyl-3-methyl-6-methoxy-1,4-benzoquinone + NADPH + O2 -> H2O + NADP+ + 2-Octaprenyl-3-methyl-5-hydroxy-6-methoxy-1,4-benzoquinone | cytosol | 1.14.13.- | 868200.3.659_16.peg | -
3-demethylubiquinone-9 3-o-methyltransferase | S-Adenosyl-L-methionine + 2-Octaprenyl-3-methyl-5-hydroxy-6-methoxy-1,4-benzoquinone <-> S-Adenosyl-L-homocysteine + Ubiquinone-8 | cytosol | 2.1.1.64 | 868200.3.2597_11.peg or 868200.3.2597_11.peg | -
S-adenosylmethione,2-demthylmenaquinone methyltransferase (menaquinone 7) | S-Adenosyl-L-homocysteine + Menaquinol 7 + NADP+ -> 2-Demethylmenaquinone 7 + S-Adenosyl-L-methionine + NADPH | cytosol | - | - | -
1,4-dihydroxy-2-naphthoate polyprenyltransferase | 2-Demethylmenaquinone 7 + CO2 + NADH + Diphosphate -> 1,4-Dihydroxy-2-naphthoate + all-trans-Heptaprenyl diphosphate + NAD+ | cytosol | 2.5.1.74 | - | -
1,4-dihydroxy-2-naphthoate octaprenyltransferase | 1,4-Dihydroxy-2-naphthoate + all-trans-Octaprenyl diphosphate -> 2-Demethylmenaquinone 8 + CO2 + H+ + Diphosphate | cytosol | - | 868200.3.4376.peg | -
S-adenosylmethione:2-demthylmenaquinone methyltransferase (menaquinone 8) | 2-Demethylmenaquinone 8 + S-Adenosyl-L-methionine <-> S-Adenosyl-L-homocysteine + H+ + Menaquinone 8 | cytosol | - | 868200.3.4269.peg | -
1,4-dihydroxy-2-naphthoate octaprenyltransferase | 1,4-Dihydroxy-2-naphthoate + H+ + all-trans-Octaprenyl diphosphate -> 2-Demethylmenaquinol 8 + CO2 + Diphosphate | cytosol | 2.5.1.74 | - | -
S-adenosylmethione:2-demthylmenaquinole methyltransferase (menaquinone 8) | 2-Demethylmenaquinol 8 + S-Adenosyl-L-methionine -> S-Adenosyl-L-homocysteine + H+ + Menaquinol 8 | cytosol | 2.1.1.163 | - | -
3-Dimethylubiquinonol 3-methyltransferase | 2-Octaprenyl-3-methyl-5-hydroxy-6-methoxy-1,4-benzoquinol + S-Adenosyl-L-methionine -> S-Adenosyl-L-homocysteine + H+ + Ubiquinol-8 | cytosol | 2.1.1.64 | - | -
2-octaprenyl-6-hydroxyphenol methylase | 2-Octaprenyl-6-hydroxyphenol + S-Adenosyl-L-methionine -> 2-Octaprenyl-6-methoxyphenol + S-Adenosyl-L-homocysteine + H+ | cytosol | 2.1.1.222, 2.1.1.64 | 868200.3.2597_11.peg or 868200.3.2597_11.peg | -
2-octaprenyl-6-methoxyphenol hydroxylase | 2-Octaprenyl-6-methoxyphenol + O2 -> 2-Octaprenyl-6-methoxy-1,4-benzoquinone + H2O | cytosol | 1.14.13.- | 868200.3.3256.peg | -
2-octaprenyl-6-methoxyphenol hydroxylase (anaerobic) | 2-Octaprenyl-6-methoxyphenol + 2 ATP + 3 H2O + NAD+ -> 2-Octaprenyl-6-methoxy-1,4-benzoquinol + 2 ADP + 3 H+ + NADH + 2 phosphate | cytosol | 1.14.13.- | - | -
2-Octaprenyl-6-methoxy-benzoquinol methylase | 2-Octaprenyl-6-methoxy-1,4-benzoquinol + S-Adenosyl-L-methionine -> 2-Octaprenyl-3-methyl-6-methoxy- 1,4-benzoquinol + S-Adenosyl-L-homocysteine + H+ | cytosol | 2.1.1.201 | - | -
2-Octaprenyl-3-methyl-6-methoxy-1,4-benzoquinol hydroxylase (anaerobic) | 2-Octaprenyl-3-methyl-6-methoxy- 1,4-benzoquinol + 2 ATP + 3 H2O + NAD+ -> 2-Octaprenyl-3-methyl-5-hydroxy-6-methoxy-1,4-benzoquinol + 2 ADP + 3 H+ + NADH + 2 phosphate | cytosol | 1.14.13.- | - | -
Chorismate pyruvate lyase | chorismate -> 4-hydroxybenzoate + Pyruvate | cytosol | 4.1.3.40 | 868200.3.4487_1.peg | -
Hydroxybenzoate octaprenyltransferase | 4-hydroxybenzoate + all-trans-Octaprenyl diphosphate -> 3-Octaprenyl-4-hydroxybenzoate + Diphosphate | cytosol | 2.5.1.39 | 868200.3.4488_4.peg | -
Octaprenyl-hydroxybenzoate decarboxylase | 3-Octaprenyl-4-hydroxybenzoate + H+ -> 2-Octaprenylphenol + CO2 | cytosol | 4.1.1.- | 868200.3.4277_6.peg | -
R04987 | 2-Octaprenylphenol + H+ + NADPH + O2 -> 2-Octaprenyl-6-hydroxyphenol + H2O + NADP+ | cytosol | 1.14.13.- | 868200.3.3255.peg | -
2-Octaprenylphenol hydroxylase (anaerobic) | 2-Octaprenylphenol + 2 ATP + 3 H2O + NAD+ -> 2-Octaprenyl-6-hydroxyphenol + 2 ADP + 3 H+ + NADH + 2 phosphate | cytosol | - | - | -
2 succinyl 6 hydroxy 2 4 cyclohexadiene 1 carboxylate synthase | 2-Oxoglutarate + H+ + Isochorismate <-> 2-Succinyl-6-hydroxy-2,4-cyclohexadiene-1-carboxylate + CO2 + Pyruvate | cytosol | 4.2.99.20, 2.2.1.9 | - | -
O-succinylbenzoate-CoA synthase | 2-Succinyl-6-hydroxy-2,4-cyclohexadiene-1-carboxylate -> H2O + o-Succinylbenzoate | cytosol | 4.2.1.- | 868200.3.2624.peg | -
o-succinylbenzoate-CoA ligase | ATP + CoA + o-Succinylbenzoate -> AMP + Diphosphate + O-Succinylbenzoyl-CoA | cytosol | 6.2.1.26 | 868200.3.2623.peg | -
1,4-dihydroxy-2-naphthoyl-CoA synthase | H+ + O-Succinylbenzoyl-CoA -> 1,4-Dihydroxy-2-naphthoyl-CoA + H2O | cytosol | - | BD77_RS10480 | -
1,4-dihydroxy-2-naphthoyl-CoA hydrolase | 1,4-Dihydroxy-2-naphthoyl-CoA + H2O -> CoA + 1,4-Dihydroxy-2-naphthoate + H+ | cytosol | - | 868200.3.1895.peg | -
naphthoate synthase | O-Succinylbenzoyl-CoA -> CoA + 1,4-Dihydroxy-2-naphthoate | cytosol | 4.1.3.36 | 868200.3.2625.peg | -
isochorismate synthase | chorismate <-> Isochorismate | cytosol | 5.4.99.6 | 868200.3.2628.peg | -
2-succinyl-5-enolpyruvyl-6-hydroxy-3-cyclohexene-1-carboxylic-acid synthase | 2-Oxoglutarate + H+ + Isochorismate -> 2-Succinyl-5-enolpyruvyl-6-hydroxy-3-cyclohexene-1-carboxylate + CO2 | cytosol | 2.2.1.9 | 868200.3.2627.peg | -
2-succinyl-6-hydroxy-2,4-cyclohexadiene-1-carboxylate synthase | 2-Succinyl-5-enolpyruvyl-6-hydroxy-3-cyclohexene-1-carboxylate -> 2-Succinyl-6-hydroxy-2,4-cyclohexadiene-1-carboxylate + Pyruvate | cytosol | 4.2.99.20 | 868200.3.2626.peg | -

Subsystem: Ubiquinone and other terpenoid-quinone biosynthesis